One carbon pool by folate in Sphingomonas taxi
Subsystem of 1549858.0 (lanl/friendlyNets), a genome-scale metabolic model of Sphingomonas taxi. It holds 8 reactions and 7 genes.
The model file names no subsystems; reactions are grouped by the subsystem or pathway that their identifiers have in BiGG, VMH, KEGG or MetaCyc, so a group may be only a fragment of its pathway.

1. 5-methyltetrahydrofolate:NADP+ oxidoreductase (rxn00910_c0), EC 1.5.1.20
   5-Methyltetrahydrofolate + NADP ⇌ 5-10-Methylenetetrahydrofolate + NADPH + H+  (cytosol)
   Genes: AIT06889.1

2. 5,10-methylenetetrahydrofolate:NADP+ oxidoreductase (rxn00907_c0), EC 1.5.1.5
   NADP + 5-10-Methylenetetrahydrofolate ⇌ 5-10-Methenyltetrahydrofolate + NADPH  (cytosol)
   Genes: AIT07264.1

3. 5,10-Methenyltetrahydrofolate 5-hydrolase(decyclizing) (rxn01211_c0), EC 3.5.4.9
   H2O + 5-10-Methenyltetrahydrofolate ⇌ H+ + 10-Formyltetrahydrofolate  (cytosol)
   Genes: AIT07264.1

4. rxn03005 (rxn03005_c0), EC 2.1.2.2
   N-Formyl-GAR + 2 H+ + Tetrahydrofolate ⇌ GAR + H2O + 5-10-Methenyltetrahydrofolate  (cytosol)
   Genes: AIT05602.1

5. S-Aminomethyldihydrolipoylprotein:(6S)-tetrahydrofolate aminomethyltransferase (ammonia-forming) (rxn01652_c0), EC 2.1.2.10
   H2O + 5-10-Methenyltetrahydrofolate ⇌ H+ + 5-Formyltetrahydrofolate  (cytosol)
   Genes: AIT07106.1

6. 5-Formyltetrahydrofolate cyclo-ligase (ADP-forming) (rxn01653_c0), EC 6.3.3.2
   5-Formyltetrahydrofolate + ATP → ADP + Phosphate + 5-10-Methenyltetrahydrofolate  (cytosol)
   Genes: AIT05893.1

7. 5,6,7,8-Tetrahydrofolate:NADP+ oxidoreductase (rxn00686_c0), EC 1.5.1.3
   NADP + Tetrahydrofolate ⇌ NADPH + H+ + Dihydrofolate  (cytosol)
   Genes: AIT06431.1 or AIT06164.1

8. Dihydrofolate:NADP+ oxidoreductase (rxn01602_c0), EC 1.5.1.3
   Dihydrofolate + NADP ⇌ Folate + NADPH + H+  (cytosol)
   Genes: AIT06431.1 or AIT06164.1

Genes: AIT06889.1, AIT07264.1, AIT05893.1, AIT05602.1, AIT07106.1, AIT06431.1, AIT06164.1